gamma-hexachlorocyclohexane degradation in Brevundimonas naejangsanensis
Subsystem of Brevundimonas-naejangsanensis (paromita98/RECONSTRUCTION-OF-GENOME-SCALE-METABOLIC-MODEL), a genome-scale metabolic model of Brevundimonas naejangsanensis. It holds 3 reactions and 4 genes.

reaction | equation | compartment | EC | gene rule | PMID
rxn02141_c0: 3-oxoadipate:NAD+ oxidoreductase | H+ + NADH + Maleylacetate -> NAD + 3-Oxoadipate | cytosol | 1.3.1.32 | NZ_CP032707_1_1326563_1327969 or NZ_CP032707_1_153547_152096 or NZ_CP032707_1_1634255_1632834 or NZ_CP032707_1_2027115_2025856 | -
rxn02142_c0: 3-oxoadipate:NADP+ oxidoreductase | H+ + NADPH + Maleylacetate -> NADP + 3-Oxoadipate | cytosol | 1.3.1.32 | NZ_CP032707_1_1326563_1327969 or NZ_CP032707_1_153547_152096 or NZ_CP032707_1_1634255_1632834 or NZ_CP032707_1_2027115_2025856 | -
rxn16086_c0: maleylacetate reductase | H+ + NADH + 5-Methylmaleylacetate -> NAD + 2-Methyl-3-oxoadipate | cytosol | 1.3.1.32 | NZ_CP032707_1_1326563_1327969 or NZ_CP032707_1_153547_152096 or NZ_CP032707_1_1634255_1632834 or NZ_CP032707_1_2027115_2025856 | -